Carbon fixation in photosynthetic organisms in Enterococcus sp. FDAARGOS_553
Subsystem of 2420313.3 (emmamglass/PATHGENN), a genome-scale metabolic model of Enterococcus sp. FDAARGOS_553. It holds 3 reactions and 5 genes.
The model file names no subsystems; reactions are grouped by the subsystem or pathway that their identifiers have in BiGG, VMH, KEGG or MetaCyc, so a group may be only a fragment of its pathway.
The model names genes by KEGG entries, such as apv:Apar_0129. These are probably homologs, not this organism's own genes.

1. Transketolase, Putative (rxn31366_c), EC 2.2.1.1
   D-fructose-6-phosphate + Glyceraldehyde3-phosphate <-> D-Xylulose5-phosphate + D-Erythrose4-phosphate  (cytosol)
   Genes: apv:Apar_0129 or ega:AL523_13285

2. Sedoheptulose 1,7-Bisphosphate D-Glyceraldehyde-3-Phosphate-Lyase (rxn31868_c), EC 4.1.2.-, 4.1.2.13
   D-Erythrose4-phosphate + Glycerone-phosphate <-> Sedoheptulose 1,7-bisphosphate  (cytosol)
   Genes: ehr:EHR_07870 or ega:AL523_02785

3. D-fructose-6-phosphate D-erythrose-4-phosphate-lyase (adding phosphate, acetyl-phosphate-forming) (rxn15060_c), EC 4.1.2.22
   6-O-phosphonato-beta-D-fructofuranose + Phosphate -> H2O + Acetylphosphate + D-Erythrose4-phosphate  (cytosol)
   Genes: ecas:ECBG_01553

Genes: ehr:EHR_07870, ega:AL523_02785, apv:Apar_0129, ega:AL523_13285, ecas:ECBG_01553